v4.1.2 (JBiaggi/GECKO): 2-Oxocarboxylic acid metabolism
Organism: Yarrowia lipolytica
102 reactions and 30 genes.

reaction | equation | compartment | EC | gene rule | PMID
y000028_EXP_1: 2-methylcitrate synthase | 0.0847937 prot_Q6C7I2 [cytoplasm] + H2O [mitochondrion] + oxaloacetate [mitochondrion] + propionyl-CoA [mitochondrion] → 2-methylcitrate [mitochondrion] + CoA [mitochondrion] + H+ [mitochondrion] | several | 2.3.3.1 | YALI0E00638g | 16332871
y000028_EXP_2: 2-methylcitrate synthase | 0.062261 prot_Q6C793 [cytoplasm] + H2O [mitochondrion] + oxaloacetate [mitochondrion] + propionyl-CoA [mitochondrion] → 2-methylcitrate [mitochondrion] + CoA [mitochondrion] + H+ [mitochondrion] | several | 2.3.3.1 | YALI0E02684g | 16332871
y000030: 2-oxo-4-methyl-3-carboxypentanoate decarboxylation | 39.9625 prot_Q6CAN4 [cytoplasm] + (2S)-2-isopropyl-3-oxosuccinate [mitochondrion] + H+ [mitochondrion] → 4-methyl-2-oxopentanoate [mitochondrion] + CO2 [mitochondrion] | several | 2.6.1.42 | YALI0D01265g | -
y000700_REV: leucine transaminase (reversible) | 0.0110036 prot_Q6CAN4 [cytoplasm] + 4-methyl-2-oxopentanoate [mitochondrion] + L-glutamate [mitochondrion] → 2-oxoglutarate [mitochondrion] + L-leucine [mitochondrion] | several | 2.6.1.42 | YALI0D01265g | 8798704
y000664: isoleucine transaminase | 0.0110036 prot_Q6CAN4 [cytoplasm] + 2-oxoglutarate [mitochondrion] + L-isoleucine [mitochondrion] → (S)-3-methyl-2-oxopentanoate [mitochondrion] + L-glutamate [mitochondrion] | several | 2.6.1.42 | YALI0D01265g | 8798704
y000664_REV: isoleucine transaminase (reversible) | 0.0110036 prot_Q6CAN4 [cytoplasm] + (S)-3-methyl-2-oxopentanoate [mitochondrion] + L-glutamate [mitochondrion] → 2-oxoglutarate [mitochondrion] + L-isoleucine [mitochondrion] | several | 2.6.1.42 | YALI0D01265g | 8798704
y000674: L-alanine transaminase | 0.103786 prot_Q6CA32 [cytoplasm] + 2-oxoglutarate [mitochondrion] + L-alanine [mitochondrion] → L-glutamate [mitochondrion] + pyruvate [mitochondrion] | several | 2.6.1.2 | YALI0D06325g | -
y000118: acteylornithine transaminase | 0.157052 prot_Q6C846 [cytoplasm] + 2-acetamido-5-oxopentanoate [mitochondrion] + L-glutamate [mitochondrion] → 2-oxoglutarate [mitochondrion] + N(2)-acetyl-L-ornithine [mitochondrion] | several | 2.6.1.11 | YALI0D22847g | -
y000682_EXP_1: L-erythro-4-hydroxyglutamate:2-oxoglutarate aminotransferase | 0.0410524 prot_Q6CFZ7 [cytoplasm] + 2-oxoglutarate [mitochondrion] + erythro-4-hydroxy-L-glutamic acid [mitochondrion] → 4-hydroxy-2-oxoglutarate [mitochondrion] + L-glutamate [mitochondrion] | several | 2.6.1.1 | YALI0B02178g | -
y000217_EXP_1: aspartate transaminase | 0.0197297 prot_Q6CFZ7 [cytoplasm] + L-glutamate [mitochondrion] + oxaloacetate [mitochondrion] → 2-oxoglutarate [mitochondrion] + L-aspartate [mitochondrion] | several | 2.6.1.1 | YALI0B02178g | 1482685
y000682_EXP_2: L-erythro-4-hydroxyglutamate:2-oxoglutarate aminotransferase | 0.0407333 prot_Q6BZZ9 [cytoplasm] + 2-oxoglutarate [mitochondrion] + erythro-4-hydroxy-L-glutamic acid [mitochondrion] → 4-hydroxy-2-oxoglutarate [mitochondrion] + L-glutamate [mitochondrion] | several | 2.6.1.1 | YALI0F29337g | -
y000217_EXP_2: aspartate transaminase | 0.0195763 prot_Q6BZZ9 [cytoplasm] + L-glutamate [mitochondrion] + oxaloacetate [mitochondrion] → 2-oxoglutarate [mitochondrion] + L-aspartate [mitochondrion] | several | 2.6.1.1 | YALI0F29337g | 1482685
y000700: leucine transaminase | 0.0131725 prot_Q6CAN4 [cytoplasm] + 2-oxoglutarate [mitochondrion] + L-leucine [mitochondrion] → 4-methyl-2-oxopentanoate [mitochondrion] + L-glutamate [mitochondrion] | several | 2.6.1.42 | YALI0D01265g | 8798704
y000674_REV: L-alanine transaminase (reversible) | 0.0928122 prot_Q6CA32 [cytoplasm] + L-glutamate [mitochondrion] + pyruvate [mitochondrion] → 2-oxoglutarate [mitochondrion] + L-alanine [mitochondrion] | several | 2.6.1.2 | YALI0D06325g | -
y001088: valine transaminase, mitochondiral | 0.0095703 prot_Q6CAN4 [cytoplasm] + 2-oxoglutarate [mitochondrion] + L-valine [mitochondrion] → 3-methyl-2-oxobutanoate [mitochondrion] + L-glutamate [mitochondrion] | several | 2.6.1.42 | YALI0D01265g | 9748245
y000025: 2-isopropylmalate synthase | 1.28896 prot_Q6CFF6 [cytoplasm] + 3-methyl-2-oxobutanoate [mitochondrion] + acetyl-CoA [mitochondrion] + H2O [mitochondrion] → 2-isopropylmalate [mitochondrion] + CoA [mitochondrion] + H+ [mitochondrion] | several | 2.3.3.13 | YALI0B07447g | 6090272
y001088_REV: valine transaminase, mitochondiral (reversible) | 0.0110036 prot_Q6CAN4 [cytoplasm] + 3-methyl-2-oxobutanoate [mitochondrion] + L-glutamate [mitochondrion] → 2-oxoglutarate [mitochondrion] + L-valine [mitochondrion] | several | 2.6.1.42 | YALI0D01265g | 9748245
y001838: homocitrate synthase | 5.00473 prot_Q12726 [cytoplasm] + 2-oxoglutarate [mitochondrion] + acetyl-CoA [mitochondrion] + H2O [mitochondrion] → CoA [mitochondrion] + H+ [mitochondrion] + homocitrate [mitochondrion] | several | 2.3.3.14 | YALI0F31075g | -
y000027: homoaconitase | 2.13676 prot_Q6C791 [cytoplasm] + homocitrate [mitochondrion] → but-1-ene-1,2,4-tricarboxylic acid [mitochondrion] + H2O [mitochondrion] | several | 4.2.1.36 | YALI0E02728g | 5908136
y000027_REV: homoaconitase (reversible) | 1.88197 prot_Q6C791 [cytoplasm] + but-1-ene-1,2,4-tricarboxylic acid [mitochondrion] + H2O [mitochondrion] → homocitrate [mitochondrion] | several | 4.2.1.36 | YALI0E02728g | 5908136
y000542: homoacontinate hydratase | 1.88197 prot_Q6C791 [cytoplasm] + but-1-ene-1,2,4-tricarboxylic acid [mitochondrion] + H2O [mitochondrion] → homoisocitrate [mitochondrion] | several | 4.2.1.36 | YALI0E02728g | 2507177
y000542_REV: homoacontinate hydratase (reversible) | 38.061 prot_Q6C791 [cytoplasm] + homoisocitrate [mitochondrion] → but-1-ene-1,2,4-tricarboxylic acid [mitochondrion] + H2O [mitochondrion] | several | 4.2.1.36 | YALI0E02728g | 2507177
y000545: homoisocitrate dehydrogenase | 0.643448 prot_Q6C9K0 [cytoplasm] + homoisocitrate [mitochondrion] + NAD [mitochondrion] → 2-oxoadipic acid [mitochondrion] + CO2 [mitochondrion] + H+ [mitochondrion] + NADH [mitochondrion] | several | 1.1.1.87 | YALI0D10593g | 10714900
y000761: N-acteylglutamate synthase | 3.38896 prot_Q6C627 [cytoplasm] + acetyl-CoA [mitochondrion] + L-glutamate [mitochondrion] → CoA [mitochondrion] + H+ [mitochondrion] + N-acetyl-L-glutamate [mitochondrion] | several | 2.3.1.1, 2.3.1.35 | YALI0E13057g | -
y000115: acetylglutamate kinase | 3.38427 prot_Q6CE87 [cytoplasm] + ATP [mitochondrion] + N-acetyl-L-glutamate [mitochondrion] → ADP [mitochondrion] + N-acetyl-L-gamma-glutamyl phosphate [mitochondrion] | several | 1.2.1.38, 2.7.2.8 | YALI0B17666g | -
y000759: N-acetyl-g-glutamyl-phosphate reductase | 7.26785 prot_Q6CE87 [cytoplasm] + H+ [mitochondrion] + N-acetyl-L-gamma-glutamyl phosphate [mitochondrion] + NADPH [mitochondrion] → 2-acetamido-5-oxopentanoate [mitochondrion] + NADP(+) [mitochondrion] + phosphate [mitochondrion] | several | 1.2.1.38, 2.7.2.8 | YALI0B17666g | -
y002131: isocitrate dehydrogenase | 0.0505065 prot_Q6C2Y4 [cytoplasm] + isocitrate [mitochondrion] + NADP(+) [mitochondrion] → 2-oxoglutarate [mitochondrion] + CO2 [mitochondrion] + NADPH [mitochondrion] | several | 1.1.1.42 | YALI0F04095g | 1989987, 8099357
y000818: ornithine transacetylase | 2.09867 prot_Q6C627 [cytoplasm] + L-glutamate [mitochondrion] + N(2)-acetyl-L-ornithine [mitochondrion] → N-acetyl-L-glutamate [mitochondrion] + ornithine [mitochondrion] | several | 2.3.1.1, 2.3.1.35 | YALI0E13057g | -
y000016_EXP_1: 2-aceto-2-hydroxybutanoate synthase | 0.169605 prot_Q6CDI5 [cytoplasm] + 2-oxobutanoate [mitochondrion] + H+ [mitochondrion] + pyruvate [mitochondrion] → (S)-2-acetyl-2-hydroxybutanoate [mitochondrion] + CO2 [mitochondrion] | several | 2.2.1.6 | YALI0C00253g | 8972574
y000669: ketol-acid reductoisomerase (2-aceto-2-hydroxybutanoate) | 12.517 prot_Q6CAF8 [cytoplasm] + (S)-2-acetyl-2-hydroxybutanoate [mitochondrion] + H+ [mitochondrion] + NADPH [mitochondrion] → (2R,3R)-2,3-dihydroxy-3-methylpentanoate [mitochondrion] + NADP(+) [mitochondrion] | several | 1.1.1.86 | YALI0D03135g | 3027658
y000353: dihydroxy-acid dehydratase (2,3-dihydroxy-3-methylpentanoate) | 1.64528 prot_Q6CAY2 [cytoplasm] + (2R,3R)-2,3-dihydroxy-3-methylpentanoate [mitochondrion] → (S)-3-methyl-2-oxopentanoate [mitochondrion] + H2O [mitochondrion] | several | 4.2.1.9 | YALI0C23408g | 14576278
y000016_EXP_2: 2-aceto-2-hydroxybutanoate synthase | 0.0731221 prot_Q6CCG2 [cytoplasm] + 0.169605 prot_Q6CDI5 [cytoplasm] + 2-oxobutanoate [mitochondrion] + H+ [mitochondrion] + pyruvate [mitochondrion] → (S)-2-acetyl-2-hydroxybutanoate [mitochondrion] + CO2 [mitochondrion] | several | 2.2.1.6 | YALI0C09636g and YALI0C00253g | 8972574
y000097_EXP_1: acetolactate synthase | 0.169605 prot_Q6CDI5 [cytoplasm] + H+ [mitochondrion] + 2 pyruvate [mitochondrion] → 2-acetyllactic acid [mitochondrion] + CO2 [mitochondrion] | several | 2.2.1.6 | YALI0C00253g | 8972574
y000096: acetohydroxy acid isomeroreductase | 3.2196 prot_Q6CAF8 [cytoplasm] + 2-acetyllactic acid [mitochondrion] + H+ [mitochondrion] + NADPH [mitochondrion] → (R)-2,3-dihydroxy-3-methylbutanoate [mitochondrion] + NADP(+) [mitochondrion] | several | 1.1.1.86 | YALI0D03135g | 8972574
y000352: dihydroxy-acid dehydratase (2,3-dihydroxy-3-methylbutanoate) | 1.64528 prot_Q6CAY2 [cytoplasm] + (R)-2,3-dihydroxy-3-methylbutanoate [mitochondrion] → 3-methyl-2-oxobutanoate [mitochondrion] + H2O [mitochondrion] | several | 4.2.1.9 | YALI0C23408g | 14576278
y000097_EXP_2: acetolactate synthase | 0.0731221 prot_Q6CCG2 [cytoplasm] + 0.169605 prot_Q6CDI5 [cytoplasm] + H+ [mitochondrion] + 2 pyruvate [mitochondrion] → 2-acetyllactic acid [mitochondrion] + CO2 [mitochondrion] | several | 2.2.1.6 | YALI0C09636g and YALI0C00253g | 8972574
y000300_EXP_1: citrate synthase | 0.0847937 prot_Q6C7I2 [cytoplasm] + acetyl-CoA [mitochondrion] + H2O [mitochondrion] + oxaloacetate [mitochondrion] → citrate [mitochondrion] + CoA [mitochondrion] + H+ [mitochondrion] | several | 2.3.3.1 | YALI0E00638g | 9140965
y000302_EXP_1: citrate to cis-aconitate(3-) | 1.03539 prot_Q6C9P6 [cytoplasm] + citrate [mitochondrion] → cis-aconitate [mitochondrion] + H2O [mitochondrion] | several | 4.2.1.3 | YALI0D09361g | 21623372
y000280_EXP_1: cis-aconitate(3-) to isocitrate | 0.0763747 prot_Q6C9P6 [cytoplasm] + cis-aconitate [mitochondrion] + H2O [mitochondrion] → isocitrate [mitochondrion] | several | 4.2.1.3 | YALI0D09361g | 21623372
y000280_REV_EXP_1: cis-aconitate(3-) to isocitrate (reversible) | 2.90656 prot_Q6C9P6 [cytoplasm] + isocitrate [mitochondrion] → cis-aconitate [mitochondrion] + H2O [mitochondrion] | several | 4.2.1.3 | YALI0D09361g | 21623372
y000280_EXP_2: cis-aconitate(3-) to isocitrate | 0.0488509 prot_Q6C5V2 [cytoplasm] + cis-aconitate [mitochondrion] + H2O [mitochondrion] → isocitrate [mitochondrion] | several | 4.2.1.3 | YALI0E14949g | 21623372
y000280_REV_EXP_2: cis-aconitate(3-) to isocitrate (reversible) | 2.05502 prot_Q6C5V2 [cytoplasm] + isocitrate [mitochondrion] → cis-aconitate [mitochondrion] + H2O [mitochondrion] | several | 4.2.1.3 | YALI0E14949g | 21623372
y000302_REV_EXP_1: citrate to cis-aconitate(3-) (reversible) | 0.0763747 prot_Q6C9P6 [cytoplasm] + cis-aconitate [mitochondrion] + H2O [mitochondrion] → citrate [mitochondrion] | several | 4.2.1.3 | YALI0D09361g | 21623372
y000302_EXP_2: citrate to cis-aconitate(3-) | 0.683783 prot_Q6C5V2 [cytoplasm] + citrate [mitochondrion] → cis-aconitate [mitochondrion] + H2O [mitochondrion] | several | 4.2.1.3 | YALI0E14949g | 21623372
y000302_REV_EXP_2: citrate to cis-aconitate(3-) (reversible) | 0.0488509 prot_Q6C5V2 [cytoplasm] + cis-aconitate [mitochondrion] + H2O [mitochondrion] → citrate [mitochondrion] | several | 4.2.1.3 | YALI0E14949g | 21623372
y000658_EXP_1: isocitrate dehydrogenase (NAD+) | 0.370398 prot_Q6CA33 [cytoplasm] + isocitrate [mitochondrion] + NAD [mitochondrion] → 2-oxoglutarate [mitochondrion] + CO2 [mitochondrion] + NADH [mitochondrion] | several | 1.1.1.41 | YALI0D06303g | 1644826
y000658_EXP_2: isocitrate dehydrogenase (NAD+) | 0.285898 prot_Q6C6Z1 [cytoplasm] + 0.286694 prot_Q6CA33 [cytoplasm] + isocitrate [mitochondrion] + NAD [mitochondrion] → 2-oxoglutarate [mitochondrion] + CO2 [mitochondrion] + NADH [mitochondrion] | several | 1.1.1.41 | YALI0E05137g and YALI0D06303g | 1644826
y000658_EXP_3: isocitrate dehydrogenase (NAD+) | 0.285898 prot_Q6C6Z1 [cytoplasm] + isocitrate [mitochondrion] + NAD [mitochondrion] → 2-oxoglutarate [mitochondrion] + CO2 [mitochondrion] + NADH [mitochondrion] | several | 1.1.1.41 | YALI0E05137g | 1644826
y000300_EXP_2: citrate synthase | 0.480388 prot_Q6C793 [cytoplasm] + acetyl-CoA [mitochondrion] + H2O [mitochondrion] + oxaloacetate [mitochondrion] → citrate [mitochondrion] + CoA [mitochondrion] + H+ [mitochondrion] | several | 2.3.3.1 | YALI0E02684g | 9140965
y000543: homocitrate synthase | 5.00473 prot_Q12726 [cytoplasm] + 2-oxoglutarate [nucleus] + acetyl-CoA [nucleus] + H2O [nucleus] → CoA [nucleus] + H+ [nucleus] + homocitrate [nucleus] | several | 2.3.3.14 | YALI0F31075g | -
y000661: isocitrate dehydrogenase (NADP+), peroxisomal | 0.0505065 prot_Q6C2Y4 [cytoplasm] + isocitrate [peroxisome] + NADP(+) [peroxisome] → 2-oxoglutarate [peroxisome] + CO2 [peroxisome] + NADPH [peroxisome] | several | 1.1.1.42 | YALI0F04095g | 9175438
y000218_EXP_1: aspartate transaminase | 0.0249413 prot_Q6CFZ7 [cytoplasm] + 2-oxoglutarate [peroxisome] + L-aspartate [peroxisome] → L-glutamate [peroxisome] + oxaloacetate [peroxisome] | several | 2.6.1.1 | YALI0B02178g | 9288922
y000218_REV_EXP_1: aspartate transaminase (reversible) | 0.0197297 prot_Q6CFZ7 [cytoplasm] + L-glutamate [peroxisome] + oxaloacetate [peroxisome] → 2-oxoglutarate [peroxisome] + L-aspartate [peroxisome] | several | 2.6.1.1 | YALI0B02178g | 9288922
y000218_EXP_2: aspartate transaminase | 0.0247474 prot_Q6BZZ9 [cytoplasm] + 2-oxoglutarate [peroxisome] + L-aspartate [peroxisome] → L-glutamate [peroxisome] + oxaloacetate [peroxisome] | several | 2.6.1.1 | YALI0F29337g | 9288922
y000218_REV_EXP_2: aspartate transaminase (reversible) | 0.0195763 prot_Q6BZZ9 [cytoplasm] + L-glutamate [peroxisome] + oxaloacetate [peroxisome] → 2-oxoglutarate [peroxisome] + L-aspartate [peroxisome] | several | 2.6.1.1 | YALI0F29337g | 9288922
y000683_EXP_1: L-erythro-4-hydroxyglutamate:2-oxoglutarate aminotransferase | 0.0410524 prot_Q6CFZ7 [cytoplasm] + 2-oxoglutarate [peroxisome] + erythro-4-hydroxy-L-glutamic acid [peroxisome] → 4-hydroxy-2-oxoglutarate [peroxisome] + L-glutamate [peroxisome] | several | 2.6.1.1 | YALI0B02178g | -
y001065_EXP_1: tyrosine transaminase | 0.0197297 prot_Q6CFZ7 [cytoplasm] + 3-(4-hydroxyphenyl)pyruvate [peroxisome] + L-glutamate [peroxisome] → 2-oxoglutarate [peroxisome] + L-tyrosine [peroxisome] | several | 2.6.1.1 | YALI0B02178g | -
y000683_EXP_2: L-erythro-4-hydroxyglutamate:2-oxoglutarate aminotransferase | 0.0407333 prot_Q6BZZ9 [cytoplasm] + 2-oxoglutarate [peroxisome] + erythro-4-hydroxy-L-glutamic acid [peroxisome] → 4-hydroxy-2-oxoglutarate [peroxisome] + L-glutamate [peroxisome] | several | 2.6.1.1 | YALI0F29337g | -
y001065_EXP_2: tyrosine transaminase | 0.0195763 prot_Q6BZZ9 [cytoplasm] + 3-(4-hydroxyphenyl)pyruvate [peroxisome] + L-glutamate [peroxisome] → 2-oxoglutarate [peroxisome] + L-tyrosine [peroxisome] | several | 2.6.1.1 | YALI0F29337g | -
y000301_EXP_1: citrate synthase, peroxisomal | 0.0847937 prot_Q6C7I2 [cytoplasm] + acetyl-CoA [peroxisome] + H2O [peroxisome] + oxaloacetate [peroxisome] → citrate [peroxisome] + CoA [peroxisome] + H+ [peroxisome] | several | 2.3.3.16 | YALI0E00638g | 10587442
y000301_EXP_2: citrate synthase, peroxisomal | 0.480388 prot_Q6C793 [cytoplasm] + acetyl-CoA [peroxisome] + H2O [peroxisome] + oxaloacetate [peroxisome] → citrate [peroxisome] + CoA [peroxisome] + H+ [peroxisome] | several | 2.3.3.16 | YALI0E02684g | 10587442
y000018_EXP_1: 2-aminoadipate transaminase | 1.52036 prot_Q6C6L9 + 2-oxoadipic acid + L-glutamate → 2-oxoglutarate + L-2-aminoadipate | cytoplasm | 2.6.1.39, 2.6.1.57, 2.6.1.7 | YALI0E08360g | 10714900, 19342587
y000018_REV_EXP_1: 2-aminoadipate transaminase (reversible) | 1.73809 prot_Q6C6L9 + 2-oxoglutarate + L-2-aminoadipate → 2-oxoadipic acid + L-glutamate | cytoplasm | 2.6.1.39, 2.6.1.57, 2.6.1.7 | YALI0E08360g | 10714900, 19342587
y000018_EXP_2: 2-aminoadipate transaminase | 0.0739788 prot_Q6C551 + 2-oxoadipic acid + L-glutamate → 2-oxoglutarate + L-2-aminoadipate | cytoplasm | 2.6.1.39, 2.6.1.57, 2.6.1.7 | YALI0E20977g | 10714900, 19342587
y000018_REV_EXP_2: 2-aminoadipate transaminase (reversible) | 0.027448 prot_Q6C551 + 2-oxoglutarate + L-2-aminoadipate → 2-oxoadipic acid + L-glutamate | cytoplasm | 2.6.1.39, 2.6.1.57, 2.6.1.7 | YALI0E20977g | 10714900, 19342587
y000018_EXP_3: 2-aminoadipate transaminase | 8.64733 prot_Q6C490 + 2-oxoadipic acid + L-glutamate → 2-oxoglutarate + L-2-aminoadipate | cytoplasm | 2.6.1.39, 2.6.1.57, 2.6.1.7 | YALI0E28787g | 10714900, 19342587
y000018_REV_EXP_3: 2-aminoadipate transaminase (reversible) | 1.77434 prot_Q6C490 + 2-oxoglutarate + L-2-aminoadipate → 2-oxoadipic acid + L-glutamate | cytoplasm | 2.6.1.39, 2.6.1.57, 2.6.1.7 | YALI0E28787g | 10714900, 19342587
y000216_REV_EXP_1: aspartate transaminase (reversible) | 0.0197297 prot_Q6CFZ7 + L-glutamate + oxaloacetate → 2-oxoglutarate + L-aspartate | cytoplasm | 2.6.1.1 | YALI0B02178g | 1859361
y000216_EXP_1: aspartate transaminase | 0.0249413 prot_Q6CFZ7 + 2-oxoglutarate + L-aspartate → L-glutamate + oxaloacetate | cytoplasm | 2.6.1.1 | YALI0B02178g | 1859361
y000216_REV_EXP_2: aspartate transaminase (reversible) | 0.0195763 prot_Q6BZZ9 + L-glutamate + oxaloacetate → 2-oxoglutarate + L-aspartate | cytoplasm | 2.6.1.1 | YALI0F29337g | 1859361
y000216_EXP_2: aspartate transaminase | 0.0247474 prot_Q6BZZ9 + 2-oxoglutarate + L-aspartate → L-glutamate + oxaloacetate | cytoplasm | 2.6.1.1 | YALI0F29337g | 1859361
y000663_REV: isoleucine transaminase (reversible) | 0.0105721 prot_Q6C120 + (S)-3-methyl-2-oxopentanoate + L-glutamate → 2-oxoglutarate + L-isoleucine | cytoplasm | 2.6.1.42 | YALI0F19910g | 8798704
y000663: isoleucine transaminase | 0.0105721 prot_Q6C120 + 2-oxoglutarate + L-isoleucine → (S)-3-methyl-2-oxopentanoate + L-glutamate | cytoplasm | 2.6.1.42 | YALI0F19910g | 8798704
y000699_REV: leucine transaminase (reversible) | 0.0105721 prot_Q6C120 + 4-methyl-2-oxopentanoate + L-glutamate → 2-oxoglutarate + L-leucine | cytoplasm | 2.6.1.42 | YALI0F19910g | 9748245
y000681_EXP_1: L-erythro-4-hydroxyglutamate:2-oxoglutarate aminotransferase | 0.0410524 prot_Q6CFZ7 + 2-oxoglutarate + erythro-4-hydroxy-L-glutamic acid → 4-hydroxy-2-oxoglutarate + L-glutamate | cytoplasm | 2.6.1.1 | YALI0B02178g | -
y000851_REV: phenylalanine transaminase (reversible) | 0.0739788 prot_Q6C551 + keto-phenylpyruvate + L-glutamate → 2-oxoglutarate + L-phenylalanine | cytoplasm | 2.6.1.39, 2.6.1.57 | YALI0E20977g | 9491082, 9491083
y000681_EXP_2: L-erythro-4-hydroxyglutamate:2-oxoglutarate aminotransferase | 0.0407333 prot_Q6BZZ9 + 2-oxoglutarate + erythro-4-hydroxy-L-glutamic acid → 4-hydroxy-2-oxoglutarate + L-glutamate | cytoplasm | 2.6.1.1 | YALI0F29337g | -
y001063: tyrosine transaminase | 0.0739788 prot_Q6C551 + 3-(4-hydroxyphenyl)pyruvate + L-glutamate → 2-oxoglutarate + L-tyrosine | cytoplasm | 2.6.1.39, 2.6.1.57 | YALI0E20977g | 9491082, 9491083
y000699: leucine transaminase | 0.0126559 prot_Q6C120 + 2-oxoglutarate + L-leucine → 4-methyl-2-oxopentanoate + L-glutamate | cytoplasm | 2.6.1.42 | YALI0F19910g | 9748245
y001087_REV: valine transaminase (reversible) | 0.0105721 prot_Q6C120 + 3-methyl-2-oxobutanoate + L-glutamate → 2-oxoglutarate + L-valine | cytoplasm | 2.6.1.42 | YALI0F19910g | 9748245
y000851: phenylalanine transaminase | 0.0129463 prot_Q6C551 + 2-oxoglutarate + L-phenylalanine → keto-phenylpyruvate + L-glutamate | cytoplasm | 2.6.1.39, 2.6.1.57 | YALI0E20977g | 9491082, 9491083
y001056: tryptophan transaminase | 0.027448 prot_Q6C551 + 2-oxoglutarate + L-tryptophan → indole-3-pyruvate + L-glutamate | cytoplasm | 2.6.1.39, 2.6.1.57 | YALI0E20977g | 9491082, 9491083
y001063_REV: tyrosine transaminase (reversible) | 0.0269715 prot_Q6C551 + 2-oxoglutarate + L-tyrosine → 3-(4-hydroxyphenyl)pyruvate + L-glutamate | cytoplasm | 2.6.1.39, 2.6.1.57 | YALI0E20977g | 9491082, 9491083
y001087: valine transaminase | 0.00919498 prot_Q6C120 + 2-oxoglutarate + L-valine → 3-methyl-2-oxobutanoate + L-glutamate | cytoplasm | 2.6.1.42 | YALI0F19910g | 9748245
y000024: 2-isopropylmalate synthase | 1.28896 prot_Q6CFF6 + 3-methyl-2-oxobutanoate + acetyl-CoA + H2O → 2-isopropylmalate + CoA + H+ | cytoplasm | 2.3.3.13 | YALI0B07447g | 6090272
y000023_REV: 2-isopropylmalate hydratase (reversible) | 3.12666 prot_Q6CG29 + 2-isopropylmalate → 2-isopropylmaleic acid + H2O | cytoplasm | 4.2.1.33 | YALI0B01364g | 3071717
y000023: 2-isopropylmalate hydratase | 0.313507 prot_Q6CG29 + 2-isopropylmaleic acid + H2O → 2-isopropylmalate | cytoplasm | 4.2.1.33 | YALI0B01364g | 3071717
y000060_REV: 3-isopropylmalate dehydratase (reversible) | 0.313507 prot_Q6CG29 + 2-isopropylmaleic acid + H2O → (2R,3S)-3-isopropylmalate | cytoplasm | 4.2.1.33 | YALI0B01364g | 3071717
y000060: 3-isopropylmalate dehydratase | 1.43323 prot_Q6CG29 + (2R,3S)-3-isopropylmalate → 2-isopropylmaleic acid + H2O | cytoplasm | 4.2.1.33 | YALI0B01364g | 3071717
y000061: 3-isopropylmalate dehydrogenase | 0.301104 prot_P18120 + (2R,3S)-3-isopropylmalate + NAD → (2S)-2-isopropyl-3-oxosuccinate + H+ + NADH | cytoplasm | 1.1.1.85 | YALI0C00407g | 6297759
y000029: 2-oxo-4-methyl-3-carboxypentanoate decarboxylation | 0.666667 prot_Q6C120 + (2S)-2-isopropyl-3-oxosuccinate + H+ → 4-methyl-2-oxopentanoate + CO2 | cytoplasm | 2.6.1.42 | YALI0F19910g | -
y000215: aspartate kinase | 0.0670277 prot_Q6C9F1 + ATP + L-aspartate → 4-phospho-L-aspartate + ADP | cytoplasm | 2.7.2.4 | YALI0D11704g | 9315655
y000219: aspartate-semialdehyde dehydrogenase | 1.50397 prot_Q6C968 + 4-phospho-L-aspartate + H+ + NADPH → L-aspartate 4-semialdehyde + NADP(+) + phosphate | cytoplasm | 1.2.1.11 | YALI0D13596g | 2570346
y000659: isocitrate dehydrogenase (NADP) | 0.0505065 prot_Q6C2Y4 + isocitrate + NADP(+) → 2-oxoglutarate + CO2 + NADPH | cytoplasm | 1.1.1.42 | YALI0F04095g | 9175438
y000303_EXP_1: citrate to cis-aconitate(3-), cytoplasmic | 1.03539 prot_Q6C9P6 + citrate → cis-aconitate + H2O | cytoplasm | 4.2.1.3 | YALI0D09361g | 15975908
y000303_REV_EXP_1: citrate to cis-aconitate(3-), cytoplasmic (reversible) | 0.0763747 prot_Q6C9P6 + cis-aconitate + H2O → citrate | cytoplasm | 4.2.1.3 | YALI0D09361g | 15975908
y000303_EXP_2: citrate to cis-aconitate(3-), cytoplasmic | 0.683783 prot_Q6C5V2 + citrate → cis-aconitate + H2O | cytoplasm | 4.2.1.3 | YALI0E14949g | 15975908
y000303_REV_EXP_2: citrate to cis-aconitate(3-), cytoplasmic (reversible) | 0.0488509 prot_Q6C5V2 + cis-aconitate + H2O → citrate | cytoplasm | 4.2.1.3 | YALI0E14949g | 15975908
y002305_EXP_1: cis-aconitate(3-) to isocitrate | 0.0763747 prot_Q6C9P6 + cis-aconitate + H2O → isocitrate | cytoplasm | 4.2.1.3 | YALI0D09361g | 15975908
y002305_REV_EXP_1: cis-aconitate(3-) to isocitrate (reversible) | 2.90656 prot_Q6C9P6 + isocitrate → cis-aconitate + H2O | cytoplasm | 4.2.1.3 | YALI0D09361g | 15975908
y002305_EXP_2: cis-aconitate(3-) to isocitrate | 0.0488509 prot_Q6C5V2 + cis-aconitate + H2O → isocitrate | cytoplasm | 4.2.1.3 | YALI0E14949g | 15975908
y002305_REV_EXP_2: cis-aconitate(3-) to isocitrate (reversible) | 2.05502 prot_Q6C5V2 + isocitrate → cis-aconitate + H2O | cytoplasm | 4.2.1.3 | YALI0E14949g | 15975908

Genes: YALI0C00253g, YALI0C09636g, YALI0E08360g, YALI0E20977g, YALI0E28787g, YALI0B01364g, YALI0B07447g, YALI0E02728g, YALI0E00638g, YALI0E02684g, YALI0F19910g, YALI0D01265g, YALI0C00407g, YALI0D03135g, YALI0B17666g, YALI0D22847g, YALI0D11704g, YALI0B02178g, YALI0F29337g, YALI0D13596g, YALI0D09361g, YALI0E14949g, YALI0C23408g, YALI0F31075g, YALI0D10593g, YALI0D06303g, YALI0E05137g, YALI0F04095g, YALI0D06325g, YALI0E13057g